# Cardiolipin Biosynthesis CL(10:0/a-13:0/16:0/a-17:0) (PW180914)

Organism: Homo sapiens
Category: Metabolic

## Reactions among these elements
1. Dihydroxyacetone phosphate + NADH => Glycerol 3-phosphate + NAD; catalysed by Glycerol-3-phosphate dehydrogenase [NAD(+)], cytoplasmic (GPD1)
2. Decanoyl-CoA + Glycerol 3-phosphate => Coenzyme A + LysoPA(10:0/0:0); catalysed by Glycerol-3-phosphate acyltransferase (GPAM), glycerol-3-phosphate acyltransferase
3. LysoPA(10:0/0:0) + Anteisotridecanoyl-CoA => Coenzyme A + PA(10:0/a-13:0); catalysed by 1-Acyl-sn-glycerol-3-phosphate acyltransferase epsilon

## Proteins
Glycerol-3-phosphate dehydrogenase [NAD(+)], cytoplasmic (GPD1, P21695); 1-Acyl-sn-glycerol-3-phosphate acyltransferase epsilon (AGPAT5, Q9NUQ2); Phosphatidate cytidylyltransferase 2 (CDS2, O95674); CDP-diacylglycerol--glycerol-3-phosphate 3-phosphatidyltransferase, mitochondrial (PGS1, Q32NB8); Phosphatidylglycerophosphatase and protein-tyrosine phosphatase 1 (PTPMT1, Q8WUK0); Cardiolipin synthase (CRLS1, Q9UJA2); Glycerol-3-phosphate acyltransferase

## Genes in the diagram
GPAM

## Metabolites
Anteisotridecanoyl-CoA; Coenzyme A; Cytidine monophosphate; Cytidine triphosphate; Decanoyl-CoA; Dihydroxyacetone phosphate; Glycerol 3-phosphate; Hydrogen Ion; LysoPA(10:0/0:0); NAD; NADH; PA(10:0/a-13:0); PG(16:0/16:0); Phosphate; Pyrophosphate; Water

## Description
Cardiolipin (CL) is an important component of the inner mitochondrial membrane where it constitutes about 20% of the total lipid composition. It is essential for the optimal function of numerous enzymes that are involved in mitochondrial energy metabolism (Wikipedia). Cardiolipin biosynthesis occurs mainly in the mitochondria, but there also exists an alternative synthesis route for CDP-diacylglycerol that takes place in the endoplasmic reticulum. This second route may supplement this pathway. All membrane-localized enzymes are coloured dark green in the image. First, dihydroxyacetone phosphate (or glycerone phosphate) from glycolysis is used by the cytosolic enzyme glycerol-3-phosphate dehydrogenase [NAD(+)] to synthesize sn-glycerol 3-phosphate. Second, the mitochondrial outer membrane enzyme glycerol-3-phosphate acyltransferase esterifies an acyl-group to the sn-1 position of sn-glycerol 3-phosphate to form 1-acyl-sn-glycerol 3-phosphate (lysophosphatidic acid or LPA). Third, the enzyme 1-acyl-sn-glycerol-3-phosphate acyltransferase converts LPA into phosphatidic acid (PA or 1,2-diacyl-sn-glycerol 3-phosphate) by esterifying an acyl-group to the sn-2 position of the glycerol backbone. PA is then transferred to the inner mitochondrial membrane to continue cardiolipin synthesis. Fourth, magnesium-dependent phosphatidate cytidylyltransferase catalyzes the conversion of PA into CDP-diacylglycerol. Fifth, CDP-diacylglycerol--glycerol-3-phosphate 3-phosphatidyltransferase synthesizes phosphatidylglycerophosphate (PGP). Sixth, phosphatidylglycerophosphatase and protein-tyrosine phosphatase dephosphorylates PGP to form phosphatidylglycerol (PG). Last, cardiolipin synthase catalyzes the synthesis of cardiolipin by transferring a phosphatidyl group from a second CDP-diacylglycerol to PG. It requires a divalent metal cation cofactor.

## References
PMID 16678169, PMID 21173190, PMID 22409430, PMID 18238778